Pathway: Folate biosynthesis - Mycoplasmoides gallisepticum NC95_13295-2-2P
KEGG pathway mgs00790
Organism: Mycoplasmoides gallisepticum NC95_13295-2-2P (Prokaryotes > Bacteria > Mycoplasmatota > Mycoplasmoides)
Projected from a reference pathway through KEGG orthologs, so not all of it need apply to this organism.
Class: Metabolism > Metabolism of cofactors and vitamins

## Reactions
* GTP => Formamidopyrimidine nucleoside triphosphate. GTP + H2O <=> Formamidopyrimidine nucleoside triphosphate (R00428, EC 3.5.4.16). Catalysed by GTP cyclohydrolase I: HFMG95NCA_2927.
* Formamidopyrimidine nucleoside triphosphate => 2,5-Diaminopyrimidine nucleoside triphosphate. Formamidopyrimidine nucleoside triphosphate + H2O <=> 2,5-Diaminopyrimidine nucleoside triphosphate + Formate (R05046, EC 3.5.4.16). Catalysed by GTP cyclohydrolase I: HFMG95NCA_2927.
* 2,5-Diaminopyrimidine nucleoside triphosphate <=> 2,5-Diamino-6-(5'-triphosphoryl-3',4'-trihydroxy-2'-oxopentyl)-amino-4-oxopyrimidine (R05048, EC 3.5.4.16). Catalysed by GTP cyclohydrolase I: HFMG95NCA_2927.
* 2,5-Diamino-6-(5'-triphosphoryl-3',4'-trihydroxy-2'-oxopentyl)-amino-4-oxopyrimidine => 7,8-Dihydroneopterin 3'-triphosphate. 7,8-Dihydroneopterin 3'-triphosphate + H2O <=> 2,5-Diamino-6-(5'-triphosphoryl-3',4'-trihydroxy-2'-oxopentyl)-amino-4-oxopyrimidine (R04639, EC 3.5.4.16). Catalysed by GTP cyclohydrolase I: HFMG95NCA_2927.
